AGORA2 Pseudomonas putida F1: Sulfur metabolism
Organism: Pseudomonas putida F1
9 reactions and 15 genes.
Reactions are grouped by the subsystem they have in other AGORA2 strains.

reaction | equation | compartment | EC | gene rule | PMID
Adenosine phosphosulfate reductase (Menaquinol) | Menaquinol 8 + Phosphoadenosine phosphosulfate -> 2 H+ + Menaquinone 8 + adenosine 3,5-bismonophosphate(4-) + Sulfite | cytoplasm | 1.8.4.8 | 351746.4.peg.3391 | -
sulfite reductase (NADPH2) | 5 H+ + 3 NADPH + Sulfite -> 3 H2O + Hydrogen sulfide + 3 NADP+ | cytoplasm | 1.8.1.2 | 351746.6.2794_15.peg or 351746.6.3378_14.peg or 351746.6.4078_15.peg | -
Thiosulfate thiol sulfurtransferase | 2 Reduced glutathione + thiosulfate(2-) <-> Oxidized glutathione + Hydrogen sulfide + Sulfite | cytoplasm | - | g.1033.peg.2283 or g.1033.peg.557 | -
Thiosulfate Sulfurtransferase | hydrogen cyanide + thiosulfate(2-) <-> H+ + Sulfite + thiocyanate | cytoplasm | 2.8.1.1 | g.1033.peg.3470 | -
Sulfate adenyltransferase | ATP + GTP + H2O + sulfate -> 5-adenylyl sulfate(2-) + GDP + phosphate + Diphosphate | cytoplasm | 2.7.7.4 | 351746.4.peg.4364 or 351746.4.peg.4365 | -
Taurine dioxygenase | 2-Oxoglutarate + O2 + Taurine -> Aminoacetaldehyde + CO2 + H+ + Sulfite + Succinate | cytoplasm | 1.14.11.17 | g.1033.peg.1758 or g.1033.peg.1349 | -
FMN-dependent monooxygenase taurine | Reduced FMN + O2 + Taurine -> Aminoacetaldehyde + FMN + H2O + H+ + Sulfite | cytoplasm | - | g.1033.peg.1266 | -
AMP,sulfite:thioredoxin-disulfide oxidoreductase(adenosine-5-phosphosulfate-forming) | H2O + Phosphoadenosine phosphosulfate + Reduced thioredoxin -> AMP + 2 H+ + phosphate + Sulfite + Oxidized thioredoxin | cytoplasm | 1.8.4.10 | g.1033.peg.2351 and g.1033.peg.2351 | -
Thioredoxin reductase (EC 1.8.1.9) | H+ + NADPH + Oxidized thioredoxin <-> NADP+ + Reduced thioredoxin | cytoplasm | 1.8.1.9 | g.1033.peg.873 or g.1033.peg.5318 | -

Genes: 351746.4.peg.3391, g.1033.peg.2351, 351746.4.peg.4364, 351746.4.peg.4365, 351746.6.2794_15.peg, 351746.6.3378_14.peg, 351746.6.4078_15.peg, g.1033.peg.1758, g.1033.peg.1349, g.1033.peg.1266, g.1033.peg.3470, g.1033.peg.873, g.1033.peg.5318, g.1033.peg.2283, g.1033.peg.557